One subsystem of Model Exported from COBRA Toolbox (hongzhonglu/yeast_GEM_multi_omics_analysis), a genome-scale metabolic model of Saccharomyces cerevisiae S288C: 30 reactions and 5 genes.

1. (1->3)-beta-D-glucan transport
   (1->3)-beta-D-glucan (s_0001) <=> (1->3)-beta-D-glucan (s_0002)  (cytoplasm)

2. choline transport
   choline (s_0511) <=> choline (s_0512)  (cytoplasm)
   Genes: HNM1 or PNS1

3. ATP transport, cytoplasm-cell envelope
   ATP (s_0434) <=> ATP (s_2856)  (cytoplasm)

4. ADP transport, cytoplasm-cell envelope
   ADP (s_0394) <=> ADP (s_3324)  (cytoplasm)

5. H+ transport, cytoplasm-cell envelope
   H+ (s_0794) <=> H+ (s_0793)  (cytoplasm)

6. H2O transport, cytoplasm-cell envelope
   H2O (s_0803) <=> H2O (s_3449)  (cytoplasm)
   Genes: AQY2 or YLL053C or AQY1

7. palmitate transport, cell envelope-cytoplasm
   palmitate (s_3463) <=> palmitate (s_1286)  (cytoplasm)

8. palmitoleate transport, cell envelope-cytoplasm
   palmitoleate (s_3451) <=> palmitoleate (s_1293)  (cytoplasm)

9. stearate transport, cell envelope-cytoplasm
   stearate (s_3464) <=> stearate (s_1449)  (cytoplasm)

10. oleate transport, cell envelope-cytoplasm
   oleate (s_3459) <=> oleate (s_1260)  (cytoplasm)

11. icosanoyl-CoA transport, cell envelope-cytoplasm
   icosanoyl-CoA (s_2861) <=> icosanoyl-CoA (s_2878)  (cytoplasm)

12. docosanoyl-CoA transport, cell envelope-cytoplasm
   docosanoyl-CoA (s_2863) <=> docosanoyl-CoA (s_2880)  (cytoplasm)

13. tetracosanoyl-CoA transport, cell envelope-cytoplasm
   tetracosanoyl-CoA (s_2865) <=> tetracosanoyl-CoA (s_1479)  (cytoplasm)

14. hexacosanoyl-CoA transport, cell envelope-cytoplasm
   hexacosanoyl-CoA (s_2867) <=> hexacosanoyl-CoA (s_0816)  (cytoplasm)

15. 1-phosphatidyl-1D-myo-inositol 4,5-bisphosphate (1-16:0, 2-16:1) transport, cell envelope-cytoplasm
   1-phosphatidyl-1D-myo-inositol 4,5-bisphosphate (1-16:0, 2-16:1) (s_3408) <=> 1-phosphatidyl-1D-myo-inositol 4,5-bisphosphate (1-16:0, 2-16:1) (s_3496)  (cytoplasm)

16. 1-phosphatidyl-1D-myo-inositol 4,5-bisphosphate (1-16:1, 2-16:1) transport, cell envelope-cytoplasm
   1-phosphatidyl-1D-myo-inositol 4,5-bisphosphate (1-16:1, 2-16:1) (s_3409) <=> 1-phosphatidyl-1D-myo-inositol 4,5-bisphosphate (1-16:1, 2-16:1) (s_3499)  (cytoplasm)

17. 1-phosphatidyl-1D-myo-inositol 4,5-bisphosphate (1-18:0, 2-16:1) transport, cell envelope-cytoplasm
   1-phosphatidyl-1D-myo-inositol 4,5-bisphosphate (1-18:0, 2-16:1) (s_3410) <=> 1-phosphatidyl-1D-myo-inositol 4,5-bisphosphate (1-18:0, 2-16:1) (s_3501)  (cytoplasm)

18. 1-phosphatidyl-1D-myo-inositol 4,5-bisphosphate (1-18:1, 2-16:1) transport, cell envelope-cytoplasm
   1-phosphatidyl-1D-myo-inositol 4,5-bisphosphate (1-18:1, 2-16:1) (s_3411) <=> 1-phosphatidyl-1D-myo-inositol 4,5-bisphosphate (1-18:1, 2-16:1) (s_3503)  (cytoplasm)

19. 1-phosphatidyl-1D-myo-inositol 4,5-bisphosphate (1-16:0, 2-18:1) transport, cell envelope-cytoplasm
   1-phosphatidyl-1D-myo-inositol 4,5-bisphosphate (1-16:0, 2-18:1) (s_3412) <=> 1-phosphatidyl-1D-myo-inositol 4,5-bisphosphate (1-16:0, 2-18:1) (s_3505)  (cytoplasm)

20. 1-phosphatidyl-1D-myo-inositol 4,5-bisphosphate (1-16:1, 2-18:1) transport, cell envelope-cytoplasm
   1-phosphatidyl-1D-myo-inositol 4,5-bisphosphate (1-16:1, 2-18:1) (s_3413) <=> 1-phosphatidyl-1D-myo-inositol 4,5-bisphosphate (1-16:1, 2-18:1) (s_3507)  (cytoplasm)

21. 1-phosphatidyl-1D-myo-inositol 4,5-bisphosphate (1-18:0, 2-18:1) transport, cell envelope-cytoplasm
   1-phosphatidyl-1D-myo-inositol 4,5-bisphosphate (1-18:0, 2-18:1) (s_3414) <=> 1-phosphatidyl-1D-myo-inositol 4,5-bisphosphate (1-18:0, 2-18:1) (s_3509)  (cytoplasm)

22. 1-phosphatidyl-1D-myo-inositol 4,5-bisphosphate (1-18:1, 2-18:1) transport, cell envelope-cytoplasm
   1-phosphatidyl-1D-myo-inositol 4,5-bisphosphate (1-18:1, 2-18:1) (s_3415) <=> 1-phosphatidyl-1D-myo-inositol 4,5-bisphosphate (1-18:1, 2-18:1) (s_3511)  (cytoplasm)

23. 1-phosphatidyl-1D-myo-inositol 4-phosphate (1-16:0, 2-16:1) transport, cell envelope-cytoplasm
   1-phosphatidyl-1D-myo-inositol 4-phosphate (1-16:0, 2-16:1) (s_3325) <=> 1-phosphatidyl-1D-myo-inositol 4-phosphate (1-16:0, 2-16:1) (s_3576)  (cytoplasm)

24. 1-phosphatidyl-1D-myo-inositol 4-phosphate (1-16:1, 2-16:1) transport, cell envelope-cytoplasm
   1-phosphatidyl-1D-myo-inositol 4-phosphate (1-16:1, 2-16:1) (s_3327) <=> 1-phosphatidyl-1D-myo-inositol 4-phosphate (1-16:1, 2-16:1) (s_3577)  (cytoplasm)

25. 1-phosphatidyl-1D-myo-inositol 4-phosphate (1-18:0, 2-16:1) transport, cell envelope-cytoplasm
   1-phosphatidyl-1D-myo-inositol 4-phosphate (1-18:0, 2-16:1) (s_3329) <=> 1-phosphatidyl-1D-myo-inositol 4-phosphate (1-18:0, 2-16:1) (s_3578)  (cytoplasm)

26. 1-phosphatidyl-1D-myo-inositol 4-phosphate (1-18:1, 2-16:1) transport, cell envelope-cytoplasm
   1-phosphatidyl-1D-myo-inositol 4-phosphate (1-18:1, 2-16:1) (s_3331) <=> 1-phosphatidyl-1D-myo-inositol 4-phosphate (1-18:1, 2-16:1) (s_3579)  (cytoplasm)

27. 1-phosphatidyl-1D-myo-inositol 4-phosphate (1-16:0, 2-18:1) transport, cell envelope-cytoplasm
   1-phosphatidyl-1D-myo-inositol 4-phosphate (1-16:0, 2-18:1) (s_3333) <=> 1-phosphatidyl-1D-myo-inositol 4-phosphate (1-16:0, 2-18:1) (s_3580)  (cytoplasm)

28. 1-phosphatidyl-1D-myo-inositol 4-phosphate (1-16:1, 2-18:1) transport, cell envelope-cytoplasm
   1-phosphatidyl-1D-myo-inositol 4-phosphate (1-16:1, 2-18:1) (s_3335) <=> 1-phosphatidyl-1D-myo-inositol 4-phosphate (1-16:1, 2-18:1) (s_3581)  (cytoplasm)

29. 1-phosphatidyl-1D-myo-inositol 4-phosphate (1-18:0, 2-18:1) transport, cell envelope-cytoplasm
   1-phosphatidyl-1D-myo-inositol 4-phosphate (1-18:0, 2-18:1) (s_3337) <=> 1-phosphatidyl-1D-myo-inositol 4-phosphate (1-18:0, 2-18:1) (s_3582)  (cytoplasm)

30. 1-phosphatidyl-1D-myo-inositol 4-phosphate (1-18:1, 2-18:1) transport, cell envelope-cytoplasm
   1-phosphatidyl-1D-myo-inositol 4-phosphate (1-18:1, 2-18:1) (s_3339) <=> 1-phosphatidyl-1D-myo-inositol 4-phosphate (1-18:1, 2-18:1) (s_3583)  (cytoplasm)

Genes: HNM1, PNS1, AQY2, YLL053C, AQY1

Subsystem: Transport [c, ce]